One subsystem of Path2Models BMID000000142209, a genome-scale metabolic model of Shimwellia blattae (strain ATCC 29907 / DSM 4481 / JCM 1650 / NBRC 105725 / CDC 9005-74): 7 reactions and 10 genes.
The model assigns no subsystems; reactions are grouped by the KEGG pathway of their KEGG reaction, so a group may be only a fragment of its pathway. Arrows are two-way because the pipeline did not curate directions.

1. (S)-3-Hydroxybutanoyl-CoA:NAD+ oxidoreductase, EC 1.1.1.157, 1.1.1.211, 1.1.1.35
   H(+) + NADH(2-) + acetoacetyl-CoA(4-) ⇌ (S)-3-hydroxybutanoyl-CoA(4-) + NAD(+)  (intracellular)
   Genes: EBL_c12140 or EBL_c37460 or EBL_c16630

2. (S)-3-Hydroxybutanoyl-CoA hydro-lyase, EC 4.2.1.-, 4.2.1.116, 4.2.1.17, 4.2.1.55
   H2O + crotonoyl-CoA(4-) ⇌ (S)-3-hydroxybutanoyl-CoA(4-)  (intracellular)
   Genes: EBL_c12140 or EBL_c16610 or EBL_c37460

3. Butanoyl-CoA:(acceptor) 2,3-oxidoreductase, EC 1.3.1.44, 1.3.8.1, 1.3.99.2
   H(+) + NADH(2-) + crotonoyl-CoA(4-) ⇌ butanoyl-CoA + NAD(+)  (intracellular)
   Genes: EBL_c31350

4. Acetyl-CoA:acetyl-CoA C-acetyltransferase, EC 2.3.1.16, 2.3.1.9
   CoA + acetoacetyl-CoA(4-) ⇌ 2 acetyl-CoA(4-)  (intracellular)
   Genes: EBL_c07850 or EBL_c31010

5. D-Lysine:2-oxocarboxylate aminotransferase, EC 2.6.1.21
   a 2-oxocarboxylate + D-lysinium(1+) ⇌ a D-amino acid + 6-amino-2-oxohexanoic acid zwitterion  (intracellular)
   Genes: EBL_c15640

6. 2-Oxoadipate:lipoamde 2-oxidoreductase(decarboxylating and acceptor-succinylating), EC 1.2.4.2
   2 H(+) + 2-oxoadipate(2-) + Enzyme N6-(lipoyl)lysine ⇌ CO(2) + [Dihydrolipoyllysine-residue succinyltransferase] S-glutaryldihydrolipoyllysine  (intracellular)
   Genes: EBL_c26680

7. Glutaryl-CoA:dihydrolipoamide S-succinyltransferase, EC 2.3.1.61
   dihydrolipoylprotein + glutaryl-CoA(5-) ⇌ CoA + [Dihydrolipoyllysine-residue succinyltransferase] S-glutaryldihydrolipoyllysine  (intracellular)
   Genes: EBL_c26670

Genes: EBL_c12140, EBL_c37460, EBL_c16630, EBL_c16610, EBL_c07850, EBL_c31010, EBL_c15640, EBL_c26680, EBL_c26670, EBL_c31350

Subsystem: Lysine degradation